pyruvate decarboxylation to acetyl CoA in an organism or community that the file does not name
Subsystem of L_lactis_310 (DriesClose/Validation-PaRMMoSaHN), a genome-scale metabolic model of an organism or community that the file does not name. It holds 11 reactions and 9 genes.

1. pyruvate:NAD+ 2-oxidoreductase (CoA-acetylating), EC 1.8.1.4, 1.6.4.3
   Pyruvate + NAD + CoA -> CO2 + NADH + Acetyl-CoA  (cytosol)
   Genes: (MAHDIM_00660 and MAHDIM_00665) or MAHDIM_00650 or MAHDIM_00655 or MAHDIM_11785

2. acetyl-CoA:enzyme N6-(dihydrolipoyl)lysine S-acetyltransferase, EC 2.3.1.12
   Acetyl-CoA + Dihydrolipoamide <-> CoA + S-Acetyldihydrolipoamide  (cytosol)
   Genes: MAHDIM_00655

3. 2-(alpha-Hydroxyethyl)thiamine diphosphate:lipoamide, EC 1.2.4.1
   2-Hydroxyethyl-ThPP + Lipoamide <-> TPP + S-Acetyldihydrolipoamide  (cytosol)
   Genes: MAHDIM_00660 and MAHDIM_00665

4. pyruvate:thiamin diphosphate acetaldehydetransferase (decarboxylating), EC 2.2.1.6, 4.1.3.18
   H+ + Pyruvate + TPP -> CO2 + 2-Hydroxyethyl-ThPP  (cytosol)
   Genes: MAHDIM_00660 and (MAHDIM_00665 or MAHDIM_06900) and (MAHDIM_06735 or MAHDIM_06895 or MAHDIM_11745)

5. glycine synthase, EC 1.8.1.4, 1.6.4.3
   NAD + Glycine + Tetrahydrofolate -> CO2 + NADH + NH3 + 5-10-Methylenetetrahydrofolate  (cytosol)
   Genes: MAHDIM_00650 or MAHDIM_11785

6. Dihydrolipoamide:NAD+ oxidoreductase, EC 1.8.1.4, 1.6.4.3
   NAD + Dihydrolipoamide <-> H+ + NADH + Lipoamide  (cytosol)
   Genes: MAHDIM_00650 or MAHDIM_11785

7. pyruvate:[dihydrolipoyllysine-residue acetyltransferase]-lipoyllysine 2-oxidoreductase (decarboxylating, acceptor-acetylating), EC 1.2.4.1
   H+ + Pyruvate + Lipoamide -> CO2 + S-Acetyldihydrolipoamide  (cytosol)
   Genes: MAHDIM_00660 and MAHDIM_00665

8. 2-oxoadipate dehydrogenase complex, EC 1.8.1.4, 1.6.4.3
   H+ + NAD + CoA + 2-Oxoadipate -> CO2 + NADH + Glutaryl-CoA  (cytosol)
   Genes: MAHDIM_00650 or MAHDIM_00655 or MAHDIM_11785

9. dihydrolipoylprotein:NAD+ oxidoreductase, EC 1.8.1.4, 1.6.4.3
   NAD + Dihydrolipolprotein <-> H+ + NADH + Lipoylprotein  (cytosol)
   Genes: MAHDIM_00650 or MAHDIM_11785

10. 2-Oxoglutarate dehydrogenase complex, EC 1.8.1.4, 1.6.4.3
   NAD + 2-Oxoglutarate + CoA -> CO2 + NADH + Succinyl-CoA  (cytosol)
   Genes: MAHDIM_00650 or MAHDIM_00655 or MAHDIM_11785

11. enzyme N6-(dihydrolipoyl)lysine:NAD+ oxidoreductase, EC 1.8.1.4, 1.6.4.3
   NAD + Dihydrolipoamide-E <-> H+ + NADH + Enzyme N6-(lipoyl)lysine  (cytosol)
   Genes: MAHDIM_00650 or MAHDIM_11785

Genes: MAHDIM_00660, MAHDIM_00665, MAHDIM_06900, MAHDIM_06735, MAHDIM_06895, MAHDIM_11745, MAHDIM_00650, MAHDIM_00655, MAHDIM_11785